Chloroalkane and chloroalkene degradation - Bacillus sp. BD59S
KEGG pathway babd00625
Organism: Bacillus sp. BD59S (Prokaryotes > Bacteria > Bacilli > Bacillus)
Derived from the reference map by orthology, which does not show that the pathway is active here.
Only part of this genome's gene assignments is listed here.
Class: Metabolism > Xenobiotics biodegradation and metabolism

Reactions
* Chloroacetaldehyde => Chloroacetic acid. Chloroacetaldehyde + NAD+ + H2O <=> Chloroacetic acid + NADH + H+ (R05286, EC 1.2.1.3). Catalysed by aldehyde dehydrogenase (NAD+): EKQ63_08110.
* Chloroacetic acid => Glycolate. Chloroacetic acid + H2O <=> Glycolate + Hydrochloric acid (R05287, EC 3.8.1.2). Catalysed by 2-haloacid dehalogenase: EKQ63_17445.
* trans-3-Chloroallyl aldehyde => trans-3-Chloroacrylic acid. trans-3-Chloroallyl aldehyde + H2O <=> trans-3-Chloroacrylic acid + 2 H+ (R05237, EC 1.2.1.3). Catalysed by aldehyde dehydrogenase (NAD+): EKQ63_08110.
* cis-3-Chloroallyl aldehyde => cis-3-Chloroacrylic acid. cis-3-Chloroallyl aldehyde + H2O <=> cis-3-Chloroacrylic acid + 2 H+ (R05238, EC 1.2.1.3). Catalysed by aldehyde dehydrogenase (NAD+): EKQ63_08110.
